One subsystem of Prevotella_SEED_model (itsamit/BovineGut), a genome-scale metabolic model of an organism or community that the file does not name: 3 reactions and 2 genes.
The model file names no subsystems; reactions are grouped by the subsystem or pathway that their identifiers have in BiGG, VMH, KEGG or MetaCyc, so a group may be only a fragment of its pathway.

- H2O + NAD + 1-Hydroxy-2-naphthaldehyde ⇌ NADH + 2 H+ + 1-Hydroxy-2-naphthoate in the cytosol_0. rxn03921 (EC 1.2.1.-), encoded by fig|6666666.670881.peg.47.
- H2O + 2-Hydroxy-6-oxo-6-(2-carboxyphenyl)-hexa-2,4-dienoate ⇌ H+ + Oxopent-4-enoate + Phthalate in the cytosol_0. rxn07609 (EC 3.7.1.-), encoded by fig|6666666.670881.peg.1149.
- H2O + NAD + o-Formylbenzoic acid ⇌ NADH + 2 H+ + Phthalate in the cytosol_0. 2 formylbenzoate NAD plus oxidoreductase (EC 1.2.1.78), encoded by fig|6666666.670881.peg.47.

Subsystem: Polycyclic aromatic hydrocarbon degradation